Path2Models BMID000000140356: Monoterpenoid biosynthesis
Organism: Azospirillum lipoferum (strain 4B)
2 reactions.
The model assigns no subsystems; reactions are grouped by the KEGG pathway of their KEGG reaction, so a group may be only a fragment of its pathway. Arrows are two-way because the pipeline did not curate directions.

- Geranyl diphosphate + H2O <-> diphosphate(3-) + (S)-linalool in the intracellular. geranyl-diphosphate diphosphate-lyase [(3S)-linalool-forming] (EC 4.2.3.-, 4.2.3.25), no gene assigned.
- Geranyl diphosphate + H2O <-> diphosphate(3-) + (R)-linalool in the intracellular. geranyl-diphosphate diphosphate-lyase [(3R)-linalool-forming] (EC 4.2.3.26), no gene assigned.